One subsystem of MegaModel for ASV00002 from 166 GCFs (ModelSEED/ProjectNotebooks), a genome-scale metabolic model of an organism or community that the file does not name: 4 reactions and 3 genes.
The model file names no subsystems; reactions are grouped by the subsystem or pathway that their identifiers have in BiGG, VMH, KEGG or MetaCyc, so a group may be only a fragment of its pathway.

1. Chloramphenicol Microbiota nitroreduction
   Chloramphenicol + H+ + NADPH <-> Nitrosochloramphenicol + H2O + NADP+  (cytosol)
   Genes: 565659.3.2205.peg

2. Clonazepam Microbiota nitroreduction
   Clonazepam + 3 H+ + 3 NADPH <-> 7-Aminoclonazepam + 2 H2O + 3 NADP+  (cytosol)
   Genes: 565659.3.2205.peg

3. Cytidine Deaminase (Gemcitabine)
   Gemcitabine + H2O + H+ -> 2,2-Difluorodeoxyuridine + Ammonium  (cytosol)
   Genes: 565659.3.1073.peg or 565659.3.1411.peg

4. Nitrazepam Microbiota nitroreduction
   Nitrazepam, Benzalin, Neozepam + 3 H+ + 3 NADPH <-> 7-Amino Nitrozepam + 2 H2O + 3 NADP+  (cytosol)
   Genes: 565659.3.2205.peg

Genes: 565659.3.2205.peg, 565659.3.1073.peg, 565659.3.1411.peg

Subsystem: Drug metabolism